One subsystem of KBase model GCF_001454945.1, a genome-scale metabolic model of Intestinimonas butyriciproducens: 7 reactions and 11 genes.
The model file names no subsystems; reactions are grouped by the subsystem or pathway that their identifiers have in BiGG, VMH, KEGG or MetaCyc, so a group may be only a fragment of its pathway.

reaction | equation | compartment | EC | gene rule | PMID
rxn02527 | NADH + H+ + Butanal ⇌ NAD + n-Butanol | cytosol | 1.1.1.- | IB211_RS02390 and IB211_RS12915 and IB211_RS06580 | -
Acetoacetate:CoA ligase (AMP-forming) | ATP + CoA + Acetoacetate → PPi + AMP + H+ + Acetoacetyl-CoA | cytosol | 6.2.1.16 | IB211_RS00500 and IB211_RS04225 | -
4-Hydroxybutanoate:NAD+ oxidoreductase | NAD + 4-Hydroxybutanoate → NADH + H+ + 4-Oxobutanoate | cytosol | 1.1.1.61, 1.2.1.16 | - | -
Butanoyl-CoA:acetate CoA-transferase | Acetate + Butyryl-CoA ⇌ Acetyl-CoA + Butyrate | cytosol | 2.8.3.8 | IB211_RS00740 and IB211_RS06500 and IB211_RS11960 | -
acetyl-CoA: 4-hydroxybutanoate CoA transferase | Acetyl-CoA + 4-Hydroxybutanoate ⇌ Acetate + 4-Hydroxybutyryl-CoA | cytosol | 2.8.3.- | IB211_RS12160 and IB211_RS01345 | -
4-hydroxybutanoyl-CoA hydro-lyase | 4-Hydroxybutyryl-CoA ⇌ H2O + 3-Butenoyl-CoA | cytosol | 4.2.1.120 | IB211_RS01335 | -
Vinylacetyl-CoA delta3-delta2-isomerase | 3-Butenoyl-CoA ⇌ Crotonyl-CoA | cytosol | 5.3.3.3 | IB211_RS01335 | -

Subsystem: Butanoate metabolism